Fe(II) oxidation in an organism or community that the file does not name
Subsystem of Mada106 (Talon-Jost/SynCom), a genome-scale metabolic model of an organism or community that the file does not name. It holds 18 reactions and 9 genes.

reaction | equation | compartment | EC | gene rule | PMID
rxn08972_c0: NADH dehydrogenase (ubiquinone-8 & 3 protons) (periplasm) | 5 H+ [cytosol] + NADH [cytosol] + Ubiquinone-8 [cytosol] ⇌ NAD [cytosol] + 4 H+ [extracellular space] + Ubiquinol-8 [cytosol] | several | 7.1.1.2, 1.6.5.3 | gnl_DSMZ_unitig_0_quiver_consensus_3027582_3025996 | -
rxn08975_c0: dihydronicotinamide adenine dinucleotide-coenzyme Q reductase | H+ + NADH + Ubiquinone-8 → NAD + Ubiquinol-8 | cytosol | 7.1.1.2, 1.6.5.3 | gnl_DSMZ_unitig_0_quiver_consensus_3027582_3025996 | -
rxn09523_c0: Complex I dehydrogenase | H+ + NADH + Ubiquinone-6 → NAD + Ubiquinol-6 | cytosol | 7.1.1.2, 1.6.5.3 | gnl_DSMZ_unitig_0_quiver_consensus_3027582_3025996 | -
rxn12750_c0: ubiquinol---cytochrome-c reductase | 2 Cytochrome c3+ [extracellular space] + Ubiquinol-8 [extracellular space] → 2 H+ [cytosol] + 2 Cytochrome c2+ [extracellular space] + Ubiquinone-8 [extracellular space] | several | 7.1.1.8, 1.10.2.2 | gnl_DSMZ_unitig_0_quiver_consensus_1337394_1335817 | -
rxn13729_c0: NADH dehydrogenase (methylmenaquinone-7 & 4 protons) | 5 H+ [cytosol] + NADH [cytosol] + methylmenaquinone 7 [cytosol] ⇌ NAD [cytosol] + 4 H+ [extracellular space] + methymenaquinol 7 [cytosol] | several | 7.1.1.2, 1.6.5.3 | gnl_DSMZ_unitig_0_quiver_consensus_3027582_3025996 | -
rxn00058_c0: Ferrocytochrome-c:oxygen oxidoreductase | 4 H+ + O2 + 4 Cytochrome c2+ → 2 H2O + 4 Cytochrome c3+ | cytosol | 1.9.3.1 | gnl_DSMZ_unitig_0_quiver_consensus_1329714_1330451 and gnl_DSMZ_unitig_0_quiver_consensus_1330517_1332157 and gnl_DSMZ_unitig_0_quiver_consensus_1340150_1339500 | -
rxn06106_c0: Ubiquinol:ferricytochrome-c oxidoreductase | 2 Cytochrome c3+ + QH2 → 2 H+ + 2 Cytochrome c2+ + Q | cytosol | 7.1.1.8, 1.10.2.2 | gnl_DSMZ_unitig_0_quiver_consensus_1337394_1335817 | -
rxn10044_c0: cytochrome-c reductase (menaquinol 7: 3 protons) | H+ [cytosol] + 2 Cytochrome c3+ [cytosol] + mql7 [cytosol] ⇌ 2 Cytochrome c2+ [cytosol] + 3 H+ [extracellular space] + Menaquinone 7 [cytosol] | several | 7.1.1.8, 1.10.2.2 | gnl_DSMZ_unitig_0_quiver_consensus_1337394_1335817 | -
rxn05747_c0: quinone reductase | H+ + NADH + Menaquinone 7 → NAD + mql7 | cytosol | 7.1.1.2, 1.6.5.3 | gnl_DSMZ_unitig_0_quiver_consensus_2342887_2341514 or gnl_DSMZ_unitig_0_quiver_consensus_3027582_3025996 | -
rxn13727_c0: NADH dehydrogenase (menaquinone-7 & 4 protons) | 5 H+ [cytosol] + NADH [cytosol] + Menaquinone 7 [cytosol] → NAD [cytosol] + 4 H+ [extracellular space] + mql7 [cytosol] | several | 7.1.1.2, 1.6.5.3 | gnl_DSMZ_unitig_0_quiver_consensus_3027582_3025996 | -
rxn06108_c0: NADH:ubiquinone oxidoreductase | H+ + NADH + Q → NAD + QH2 | cytosol | 7.1.1.2, 1.6.5.3 | (gnl_DSMZ_unitig_0_quiver_consensus_446044_447285 and gnl_DSMZ_unitig_0_quiver_consensus_449861_450772 and gnl_DSMZ_unitig_0_quiver_consensus_454653_456227) or gnl_DSMZ_unitig_0_quiver_consensus_3027582_3025996 | -
rxn13689_c0: cytochrome-c reductase (ubiquinol8: 4 protons translocated) | 2 Cytochrome c3+ [cytosol] + Ubiquinol-8 [cytosol] → 2 Cytochrome c2+ [cytosol] + 2 H+ [extracellular space] + Ubiquinone-8 [cytosol] | several | 7.1.1.8, 1.10.2.2 | gnl_DSMZ_unitig_0_quiver_consensus_1337394_1335817 | -
rxn08971_c0: NADH dehydrogenase (menaquinone-8 & 0 protons) | H+ + NADH + Menaquinone 8 → NAD + Menaquinol 8 | cytosol | 7.1.1.2, 1.6.5.3 | gnl_DSMZ_unitig_0_quiver_consensus_3027582_3025996 | -
rxn08973_c0: NADH dehydrogenase (menaquinone-8 & 3 protons) (periplasm) | NAD [cytosol] + 3 H+ [extracellular space] + Menaquinol 8 [cytosol] → 4 H+ [cytosol] + NADH [cytosol] + Menaquinone 8 [cytosol] | several | 7.1.1.2, 1.6.5.3 | gnl_DSMZ_unitig_0_quiver_consensus_3027582_3025996 | -
rxn10123_c0: NADH dehydrogenase (menaquinone-8 & 2 protons) | 3 H+ [cytosol] + NADH [cytosol] + Menaquinone 8 [cytosol] → NAD [cytosol] + 2 H+ [extracellular space] + Menaquinol 8 [cytosol] | several | 7.1.1.2, 1.6.5.3 | gnl_DSMZ_unitig_0_quiver_consensus_3027582_3025996 | -
rxn08974_c0: NADH dehydrogenase (demethylmenaquinone-8 & 3 protons) (periplasm) | NAD [cytosol] + 3 H+ [extracellular space] + 2-Demethylmenaquinol 8 [cytosol] → 4 H+ [cytosol] + NADH [cytosol] + 2-Demethylmenaquinone 8 [cytosol] | several | 7.1.1.2, 1.6.5.3 | gnl_DSMZ_unitig_0_quiver_consensus_3027582_3025996 | -
rxn08976_c0: quinone reductase | H+ + NADH + 2-Demethylmenaquinone 8 → NAD + 2-Demethylmenaquinol 8 | cytosol | 7.1.1.2, 1.6.5.3 | gnl_DSMZ_unitig_0_quiver_consensus_2342887_2341514 or gnl_DSMZ_unitig_0_quiver_consensus_3027582_3025996 | -
rxn10124_c0: NADH dehydrogenase (demethylmenaquinone-8 & 2.8 protons) | 3.8 H+ [cytosol] + NADH [cytosol] + 2-Demethylmenaquinone 8 [cytosol] → NAD [cytosol] + 2.8 H+ [extracellular space] + 2-Demethylmenaquinol 8 [cytosol] | several | 7.1.1.2, 1.6.5.3 | gnl_DSMZ_unitig_0_quiver_consensus_3027582_3025996 | -

Genes: gnl_DSMZ_unitig_0_quiver_consensus_1329714_1330451, gnl_DSMZ_unitig_0_quiver_consensus_1330517_1332157, gnl_DSMZ_unitig_0_quiver_consensus_1340150_1339500, gnl_DSMZ_unitig_0_quiver_consensus_2342887_2341514, gnl_DSMZ_unitig_0_quiver_consensus_3027582_3025996, gnl_DSMZ_unitig_0_quiver_consensus_1337394_1335817, gnl_DSMZ_unitig_0_quiver_consensus_446044_447285, gnl_DSMZ_unitig_0_quiver_consensus_449861_450772, gnl_DSMZ_unitig_0_quiver_consensus_454653_456227